Nucleotide interconversion in Escherichia coli O103H25 str NIPH 11060424
Subsystem of AGORA2 Escherichia coli O103H25 str NIPH 11060424, a genome-scale metabolic model of Escherichia coli O103H25 str NIPH 11060424, version 2.01. It holds 85 reactions and 70 genes.

1. 2,3-Cyclic UMP 3-nucleotidohydrolase, EC 3.1.4.16
   2,3-cyclic UMP(1-) + H2O => 3-UMP(2-) + H+  (cytosol)
   Genes: M3E_RS0123505

2. 2,3-Cyclic CMP 3-nucleotidohydrolase, EC 3.1.4.16
   2,3-Cyclic CMP + H2O => 3-cmp + H+  (cytosol)
   Genes: M3E_RS0123505

3. 2,3-Cyclic AMP 3-nucleotidohydrolase, EC 3.1.4.16
   2,3-Cyclic AMP + H2O => 3-AMP(2-) + H+  (cytosol)
   Genes: M3E_RS0123505

4. 2,3-Cyclic GMP 3-nucleotidohydrolase, EC 3.1.4.16
   2,3-Cyclic GMP + H2O => 3-GMP + H+  (cytosol)
   Genes: M3E_RS0123505

5. Adenylate Kinase, EC 2.7.4.3
   AMP + ATP <=> 2 ADP  (cytosol)
   Genes: 1101440.4.475_17.peg

6. adenylate kinase (Inorganic triphosphate), EC 2.7.4.3
   AMP + triphosphate(5-) <=> ADP + Diphosphate  (cytosol)
   Genes: WP_001220233.1 or M3E_RS0102265

7. Adentylate Kinase (GTP), EC 2.7.4.10, 2.7.4.4
   AMP + GTP <=> ADP + GDP  (cytosol)
   Genes: 1101440.4.475_17.peg

8. Adenylate Cyclase, EC 4.6.1.1
   ATP => 3,5-cyclic AMP(1-) + Diphosphate  (cytosol)
   Genes: (M3E_RS0120450 or M3E_RS0117250 or WP_000281680.1) or (M3E_RS0120450 or M3E_RS0117250 or WP_000281680.1)

9. 3, 5-Cyclic-Nucleotide Phosphodiesterase, EC 3.1.4.17, 3.1.4.53
   3,5-cyclic AMP(1-) + H2O => AMP + H+  (cytosol)
   Genes: M3E_RS0117150

10. ADPribose Diphosphatase, EC 3.6.1.13
   ADPribose + H2O => AMP + 2 H+ + alpha-D-Ribose 5-phosphate  (cytosol)
   Genes: M3E_RS0117160 or WP_000917117.1

11. AMP nucleosidase, EC 3.2.2.4
   AMP + H2O => Adenine + alpha-D-Ribose 5-phosphate  (cytosol)
   Genes: WP_001060244.1 or M3E_RS0110455

12. adenine deaminase, EC 3.5.4.2
   Adenine + H2O + H+ => Hypoxanthine + Ammonium  (cytosol)
   Genes: WP_001065694.1 or M3E_RS0121125

13. hypoxanthine dehydrogenase, EC 1.17.1.4
   H2O + Hypoxanthine + NAD+ => H+ + NADH + Xanthine  (cytosol)
   Genes: M3E_RS0101335 or M3E_RS0115975 or M3E_RS0115980

14. Purine-Nucleoside Phosphorylase (Xanthosine), EC 2.4.2.-, 2.4.2.1
   phosphate + xanthosine <=> alpha-D-Ribose 1-phosphate + Xanthine  (cytosol)
   Genes: M3E_RS0124440 or WP_000224877.1

15. Purine-Nucleoside Phosphorylase (Adenosine), EC 2.4.2.1
   Adenosine + phosphate <=> Adenine + alpha-D-Ribose 1-phosphate  (cytosol)
   Genes: M3E_RS0124440 or WP_000224877.1

16. Ap4A hydrolase, EC 3.6.1.41
   P(1),P(4)-bis(5-adenosyl) tetraphosphate(4-) + H2O => 2 ADP + 2 H+  (cytosol)
   Genes: M3E_RS0100220

17. 3, 5-Bisphosphate Nucleotidase, EC 3.1.3.7, 3.1.3.97
   H2O + adenosine 3,5-bismonophosphate(4-) => AMP + phosphate  (cytosol)
   Genes: M3E_RS0123510

18. 3,5-Cyclic-nucleotide 5-nucleotidohydrolase
   3,5-Cyclic nucleotide + H2O <=> Nucleoside 5-phosphate  (cytosol)
   Genes: M3E_RS0117150

19. ATPcytidine 5-Phosphotransferase, EC 2.7.1.213, 2.7.1.48
   ATP + Cytidine => ADP + CMP + H+  (cytosol)
   Genes: M3E_RS0110925 or WP_001369718.1 or (WP_000808392.1 or M3E_RS0115605)

20. cytidine kinase (GTP), EC 2.7.1.213, 2.7.1.48
   Cytidine + GTP => CMP + GDP + H+  (cytosol)
   Genes: M3E_RS0110925 or WP_001369718.1 or (M3E_RS0115605 or WP_000808392.1)

21. Cytidylate Kinase (CMP), EC 2.7.4.14, 2.7.4.25
   ATP + CMP <=> ADP + CDP  (cytosol)
   Genes: WP_000125016.1 or M3E_RS0104855

22. adenylate kinase (CTP)
   AMP + CTP <=> ADP + CDP  (cytosol)
   Genes: 1101440.4.475_17.peg

23. Nucleoside-Diphosphate Kinase (ATP:CDP), EC 2.7.4.6
   ATP + CDP <=> ADP + CTP  (cytosol)
   Genes: M3E_RS0114315 or WP_000963837.1

24. dCTP deaminase, EC 3.5.4.13
   CTP + H2O + H+ => Ammonium + UTP  (cytosol)
   Genes: WP_001234767.1 or M3E_RS0110920

25. CTP Synthase (NH3), EC 6.3.4.2
   ATP + Ammonium + UTP => ADP + CTP + 2 H+ + phosphate  (cytosol)
   Genes: M3E_RS0115485 or (M3E_RS0118225 or WP_000207686.1)

26. ribonucleoside-triphosphate reductase (CTP), EC 1.17.4.2
   CTP + Reduced thioredoxin => dCTP + H2O + Oxidized thioredoxin  (cytosol)
   Genes: M3E_RS0123625

27. adenylate kinase (dCTP)
   AMP + dCTP <=> ADP + dCDP  (cytosol)
   Genes: 1101440.4.475_17.peg

28. Cytidylate Kinase (dCMP), EC 2.7.4.13, 2.7.4.14, 2.7.4.25
   ATP + dCMP <=> ADP + dCDP  (cytosol)
   Genes: M3E_RS0104855 or WP_000125016.1

29. Nucleoside-Diphosphate Kinase (ATP:dCDP), EC 2.7.4.6
   ATP + dCDP <=> ADP + dCTP  (cytosol)
   Genes: M3E_RS0114315 or WP_000963837.1

30. dCTP deaminase, EC 3.5.4.13
   dCTP + H2O + H+ => dUTP + Ammonium  (cytosol)
   Genes: WP_001234767.1 or M3E_RS0110920

31. adenylate kinase (dUTP)
   AMP + dUTP <=> ADP + dUDP  (cytosol)
   Genes: 1101440.4.475_17.peg

32. Nucleoside-Diphosphate Kinase (ATP:dUDP), EC 2.7.4.6
   ATP + dUDP <=> ADP + dUTP  (cytosol)
   Genes: M3E_RS0114315 or WP_000963837.1

33. ATP:dUMP Phosphotransferase, EC 3.2.1.18
   ATP + dUMP <=> ADP + dUDP  (cytosol)
   Genes: M3E_RS0121225 or M3E_RS0122850 or WP_001366734.1

34. UTPcytidine 5-phosphotransferase, EC 2.7.1.48
   Cytidine + UTP => CMP + H+ + UDP  (cytosol)
   Genes: M3E_RS0110925 or WP_001369718.1 or (WP_000808392.1 or M3E_RS0115605)

35. Nucleoside-Diphosphate Kinase (ATP:UDP), EC 2.7.4.6
   ATP + UDP <=> ADP + UTP  (cytosol)
   Genes: 1101440.4.2789_16.peg

36. ribonucleoside-triphosphate reductase (UTP), EC 1.17.4.2
   Reduced thioredoxin + UTP => dUTP + H2O + Oxidized thioredoxin  (cytosol)
   Genes: M3E_RS0123625

37. Uridine triphosphate:AMP phosphotransferase, EC 2.7.4.10
   AMP + UTP <=> ADP + UDP  (cytosol)
   Genes: 1101440.4.475_17.peg

38. Ribonucleoside-Diphosphate Reductase (CDP), EC 1.17.4.1
   CDP + Reduced thioredoxin => dCDP + H2O + Oxidized thioredoxin  (cytosol)
   Genes: M3E_RS0111995 or (M3E_RS0114935 and M3E_RS0114925 and M3E_RS0114930) or M3E_RS0111990

39. Deoxyguanylate Kinase (dGMP:ATP), EC 2.7.4.12, 2.7.4.13, 2.7.4.8
   ATP + dGMP <=> ADP + dGDP  (cytosol)
   Genes: (WP_001366734.1 or M3E_RS0122850 or M3E_RS0121225) or (M3E_RS0122850 or WP_001366734.1 or M3E_RS0121225)

40. adenylate kinase (dGTP)
   AMP + dGTP <=> ADP + dGDP  (cytosol)
   Genes: 1101440.4.475_17.peg

41. Nucleoside-Diphosphate Kinase (ATP:dGDP), EC 2.7.4.6
   ATP + dGDP <=> ADP + dGTP  (cytosol)
   Genes: M3E_RS0114315 or WP_000963837.1

42. Deoxyuridine Kinase (ATP:Deoxyuridine), EC 2.7.1.145, 2.7.1.21
   ATP + Deoxyuridine => ADP + dUMP + H+  (cytosol)
   Genes: (WP_000068077.1 or M3E_RS0106405) or WP_001173673.1

43. Thymidylate Synthase, EC 2.1.1.45
   dUMP + 5,10-Methylenetetrahydrofolate => 7,8-Dihydrofolate + dTMP  (cytosol)
   Genes: 1101440.4.3076_20.peg

44. DTMP Kinase, EC 2.7.4.12, 2.7.4.13, 2.7.4.9
   ATP + dTMP => ADP + dTDP  (cytosol)
   Genes: M3E_RS0105740 or WP_001257000.1

45. adenylate kinase (dTTP)
   AMP + dTTP <=> ADP + dTDP  (cytosol)
   Genes: 1101440.4.475_17.peg

46. Nucleoside-Diphosphate Kinase (ATP:dTDP), EC 2.7.4.6
   ATP + dTDP <=> ADP + dTTP  (cytosol)
   Genes: M3E_RS0114315 or WP_000963837.1

47. Deoxyuridine Phosphorylase, EC 2.4.2.1, 2.4.2.2, 2.4.2.3, 2.4.2.4
   Deoxyuridine + phosphate <=> 2-Deoxy-D-ribose 1-phosphate + uracil  (cytosol)
   Genes: M3E_RS0124440 or WP_000224877.1

48. guanosine-5-triphosphate,3-diphosphate diphosphatase, EC 3.6.1.40
   Guanosine 3-diphosphate 5-triphosphate + H2O => H+ + phosphate + Guanosine 3,5-bis(diphosphate)  (cytosol)
   Genes: WP_001299253.1 or M3E_RS0120590

49. guanosine-3,5-bis(diphosphate) 3-diphosphatase, EC 3.1.7.2
   H2O + Guanosine 3,5-bis(diphosphate) => GDP + Diphosphate  (cytosol)
   Genes: M3E_RS0115505 or M3E_RS0121215

50. Inosine hydrolase, EC 3.2.2.8
   H2O + Inosine => Hypoxanthine + D-ribose  (cytosol)
   Genes: M3E_RS0111645 or M3E_RS0100115

51. Nucleoside-Diphosphate Kinase (ATP:GDP), EC 2.7.4.6
   ATP + GDP <=> ADP + GTP  (cytosol)
   Genes: M3E_RS0114315 or WP_000963837.1

52. Nucleoside-Diphosphate Kinase (ATP:DIDP), EC 2.7.4.6
   ATP + dIDP <=> ADP + dITP(4-)  (cytosol)
   Genes: WP_000963837.1

53. ATP:nucleoside-phosphate phosphotransferase
   ATP + Nucleoside phosphate <=> ADP + Nucleoside diphosphate  (cytosol)
   Genes: WP_001366734.1 or M3E_RS0122850 or M3E_RS0121225

54. 5-Nucleotidase (dAMP), EC 3.1.3.5, 3.1.3.89
   dAMP(2-) + H2O => 2-deoxyadenosine + phosphate  (cytosol)
   Genes: M3E_RS0102295

55. Deoxyadenosine Deaminase, EC 3.5.4.4
   2-deoxyadenosine + H2O + H+ => Deoxyinosine + Ammonium  (cytosol)
   Genes: M3E_RS0108225 or WP_000567492.1

56. 5-Nucleotidase (AMP), EC 3.1.3.5
   AMP + H2O => Adenosine + phosphate  (cytosol)
   Genes: M3E_RS0102295

57. Adenosine Kinase, EC 2.7.1.20, 2.7.1.74
   Adenosine + ATP => ADP + AMP + H+  (cytosol)
   Genes: M3E_RS0100470 or WP_001269527.1

58. 5-Nucleotidase (dGMP), EC 3.1.3.5, 3.1.3.89
   dGMP + H2O => Deoxyguanosine + phosphate  (cytosol)
   Genes: M3E_RS0102295

59. 3, 5-Cyclic-Nucleotide Phosphodiesterase, EC 3.1.4.17, 3.1.4.35
   3,5-cyclic GMP(1-) + H2O => GMP + H+  (cytosol)
   Genes: M3E_RS0117150

60. Guanylate Kinase (GMP:ATP), EC 2.7.4.8
   ATP + GMP <=> ADP + GDP  (cytosol)
   Genes: (WP_001366734.1 or M3E_RS0122850 or M3E_RS0121225) or (M3E_RS0121225 or WP_001366734.1 or M3E_RS0122850)

61. guanylate kinase (GMPdATP), EC 2.7.4.8
   dATP + GMP <=> dADP + GDP  (cytosol)
   Genes: M3E_RS0122850 or WP_001366734.1 or M3E_RS0121225

62. adenylate kinase (dATP)
   AMP + dATP <=> ADP + dADP  (cytosol)
   Genes: 1101440.4.475_17.peg

63. Nucleoside-Diphosphate Kinase (ATP:dADP), EC 2.7.4.6
   ATP + dADP <=> ADP + dATP  (cytosol)
   Genes: M3E_RS0114315 or WP_000963837.1

64. ATP:AMP Phosphotransferase Ec:2.7.4.11
   ATP + dAMP(2-) <=> ADP + dADP  (cytosol)
   Genes: M3E_RS0102265 or WP_001220233.1

65. GMP Reductase, EC 1.7.1.7
   GMP + 2 H+ + NADPH => IMP + NADP+ + Ammonium  (cytosol)
   Genes: 1101440.4.100.peg

66. Adenylosuccinate Synthase, EC 6.3.4.4
   L-aspartate + GTP + IMP => N6-(1,2-Dicarboxyethyl)-AMP + GDP + 2 H+ + phosphate  (cytosol)
   Genes: 1101440.4.4576.peg

67. IMP Dehydrogenase, EC 1.1.1.205
   H2O + IMP + NAD+ => H+ + NADH + Xanthosine 5-phosphate  (cytosol)
   Genes: 1101440.4.2777_19.peg

68. GMP Synthase, EC 6.3.5.2
   ATP + L-glutamine + H2O + Xanthosine 5-phosphate => AMP + L-glutamate + GMP + 2 H+ + Diphosphate  (cytosol)
   Genes: 1101440.4.2778_17.peg

69. 5-Nucleotidase (GMP), EC 3.1.3.5
   GMP + H2O => Guanosine + phosphate  (cytosol)
   Genes: M3E_RS0102295

70. Guanosine ribohydrolase, EC 3.2.2.1
   Guanosine + H2O => Guanine + D-ribose  (cytosol)
   Genes: M3E_RS0100115 or M3E_RS0111645

71. guanosine kinase, EC 2.7.1.73
   ATP + Guanosine => ADP + GMP + H+  (cytosol)
   Genes: M3E_RS0102280

72. Guanosine Aminohydrolase, EC 3.5.4.15
   Guanosine + H2O + H+ <=> Ammonium + xanthosine  (cytosol)
   Genes: M3E_RS0110720

73. Xanthosine hydrolase, EC 3.2.2.8
   H2O + xanthosine => D-ribose + Xanthine  (cytosol)
   Genes: M3E_RS0111645 or M3E_RS0100115

74. 5-Nucleotidase (XMP), EC 3.1.3.5
   H2O + Xanthosine 5-phosphate => phosphate + xanthosine  (cytosol)
   Genes: M3E_RS0102295

75. Ribonucleoside-Diphosphate Reductase (ADP), EC 1.17.4.1
   ADP + Reduced thioredoxin => dADP + H2O + Oxidized thioredoxin  (cytosol)
   Genes: M3E_RS0111995 or (M3E_RS0114930 and M3E_RS0114925 and M3E_RS0114935) or M3E_RS0111990

76. Ribonucleoside-Diphosphate Reductase (GDP), EC 1.17.4.1
   GDP + Reduced thioredoxin => dGDP + H2O + Oxidized thioredoxin  (cytosol)
   Genes: M3E_RS0111995 or (M3E_RS0114935 and M3E_RS0114925 and M3E_RS0114930) or M3E_RS0111990

77. Ribonucleoside-Diphosphate Reductase (UDP), EC 1.17.4.1
   Reduced thioredoxin + UDP => dUDP + H2O + Oxidized thioredoxin  (cytosol)
   Genes: M3E_RS0111995 or (M3E_RS0114930 and M3E_RS0114935 and M3E_RS0114925) or M3E_RS0111990

78. ribonucleoside-triphosphate reductase (ATP), EC 1.17.4.2
   ATP + Reduced thioredoxin => dATP + H2O + Oxidized thioredoxin  (cytosol)
   Genes: M3E_RS0123625

79. ribonucleoside-triphosphate reductase (GTP), EC 1.17.4.2
   GTP + Reduced thioredoxin => dGTP + H2O + Oxidized thioredoxin  (cytosol)
   Genes: M3E_RS0123625

80. Sulfate Adenylyltransferase, EC 2.7.7.4
   ATP + H+ + sulfate => 5-adenylyl sulfate(2-) + Diphosphate  (cytosol)
   Genes: 1101440.4.2997_9.peg or 1101440.4.2998_10.peg

81. Adenylyl-Sulfate Kinase, EC 2.7.1.25
   5-adenylyl sulfate(2-) + ATP => ADP + H+ + Phosphoadenosine phosphosulfate  (cytosol)
   Genes: 1101440.4.2996.peg

82. Thymidine Kinase (ATP:Thymidine), EC 2.7.1.145, 2.7.1.21
   ATP + Thymidine => ADP + dTMP + H+  (cytosol)
   Genes: (M3E_RS0106405 or WP_000068077.1) or WP_001173673.1

83. UMP Kinase, EC 2.7.4.14, 2.7.4.22, 2.7.4.4
   ATP + UMP <=> ADP + UDP  (cytosol)
   Genes: (WP_001220233.1 or M3E_RS0102265) or (M3E_RS0121225 or WP_001366734.1 or M3E_RS0122850)

84. ITPcytidine 5-phosphotransferase, EC 2.7.4.14
   Cytidine + ITP(3-) => CMP + H+ + IDP(3-)  (cytosol)
   Genes: (WP_000125016.1 or M3E_RS0104855) or (WP_000808392.1 or M3E_RS0115605)

85. Nucleoside-Diphosphate Kinase (ATP:IDP), EC 2.7.4.6
   ATP + IDP(3-) <=> ADP + ITP(3-)  (cytosol)
   Genes: M3E_RS0114315 or WP_000963837.1

Genes: M3E_RS0123505, WP_001065694.1, M3E_RS0121125, 1101440.4.475_17.peg, WP_001220233.1, M3E_RS0102265, M3E_RS0120450, M3E_RS0117250, WP_000281680.1, M3E_RS0100470, WP_001269527.1, M3E_RS0117160, WP_000917117.1, 1101440.4.2996.peg, 1101440.4.4576.peg, WP_001060244.1, M3E_RS0110455, M3E_RS0100220, M3E_RS0123510, M3E_RS0117150, M3E_RS0115485, M3E_RS0118225, WP_000207686.1, M3E_RS0110925, WP_001369718.1, WP_000808392.1, M3E_RS0115605, WP_000125016.1, M3E_RS0104855, M3E_RS0108225, WP_000567492.1, WP_001234767.1, M3E_RS0110920, WP_001366734.1, M3E_RS0122850, M3E_RS0121225, M3E_RS0105740, WP_001257000.1, WP_000068077.1, M3E_RS0106405, WP_001173673.1, M3E_RS0124440, WP_000224877.1, 1101440.4.100.peg, 1101440.4.2778_17.peg, M3E_RS0100115, M3E_RS0111645, M3E_RS0102280, WP_001299253.1, M3E_RS0120590, M3E_RS0101335, M3E_RS0115975, M3E_RS0115980, 1101440.4.2777_19.peg, M3E_RS0114315, WP_000963837.1, 1101440.4.2789_16.peg, M3E_RS0102295, M3E_RS0115505, M3E_RS0121215, M3E_RS0111995, M3E_RS0114930, M3E_RS0114925, M3E_RS0114935, M3E_RS0111990, M3E_RS0123625, 1101440.4.2997_9.peg, 1101440.4.2998_10.peg, 1101440.4.3076_20.peg, M3E_RS0110720